A KEGG organism pathway
Organism: Paenibacillus tritici (Prokaryotes > Bacteria > Bacilli > Paenibacillus)
The steps and any description are KEGG's general ones. This genome's genes are matched to them by orthology.

Reaction sequence 1
1. Pyruvate => (S)-2-Acetolactate. (S)-2-Acetolactate + CO2 <=> 2 Pyruvate (R00226, EC 2.2.1.6). Catalysed by acetolactate synthase I/II/III large subunit: ilvB (KDC22_06555), ilvB (KDC22_07590), KDC22_21085, KDC22_30065; acetolactate synthase I/III small subunit: ilvN (KDC22_06560).
2. (S)-2-Acetolactate <=> 3-Hydroxy-3-methyl-2-oxobutanoic acid (R05071, EC 1.1.1.86). Catalysed by ketol-acid reductoisomerase: ilvC (KDC22_06565).
3. 3-Hydroxy-3-methyl-2-oxobutanoic acid => (R)-2,3-Dihydroxy-3-methylbutanoate. (R)-2,3-Dihydroxy-3-methylbutanoate + NADP+ <=> 3-Hydroxy-3-methyl-2-oxobutanoic acid + NADPH + H+ (R04440, EC 1.1.1.86). Catalysed by ketol-acid reductoisomerase: ilvC.
- Alternative to steps 2-3: (S)-2-Acetolactate => (R)-2,3-Dihydroxy-3-methylbutanoate. (R)-2,3-Dihydroxy-3-methylbutanoate + NADP+ <=> (S)-2-Acetolactate + NADPH + H+ (R04439, EC 1.1.1.86). Catalysed by ketol-acid reductoisomerase: ilvC.
4. (R)-2,3-Dihydroxy-3-methylbutanoate => 3-Methyl-2-oxobutanoic acid. (R)-2,3-Dihydroxy-3-methylbutanoate <=> 3-Methyl-2-oxobutanoic acid + H2O (R04441, EC 4.2.1.9). Catalysed by dihydroxy-acid dehydratase: ilvD (KDC22_08500).
5. 3-Methyl-2-oxobutanoic acid <=> L-Valine. L-Valine + 2-Oxoglutarate <=> 3-Methyl-2-oxobutanoic acid + L-Glutamate (R01214, EC 2.6.1.42). Catalysed by branched-chain amino acid aminotransferase: ilvE (KDC22_26125).
6. New starting compound: 2-Oxobutanoate => (S)-2-Aceto-2-hydroxybutanoate. Pyruvate + 2-Oxobutanoate <=> (S)-2-Aceto-2-hydroxybutanoate + CO2 (R08648, EC 2.2.1.6). Catalysed by acetolactate synthase I/II/III large subunit: ilvB, KDC22_21085, KDC22_30065; acetolactate synthase I/III small subunit: ilvN.
7. (S)-2-Aceto-2-hydroxybutanoate <=> (R)-3-Hydroxy-3-methyl-2-oxopentanoate (R05069, EC 1.1.1.86). Catalysed by ketol-acid reductoisomerase: ilvC.
8. (R)-3-Hydroxy-3-methyl-2-oxopentanoate => (R)-2,3-Dihydroxy-3-methylpentanoate. (R)-2,3-Dihydroxy-3-methylpentanoate + NADP+ <=> (R)-3-Hydroxy-3-methyl-2-oxopentanoate + NADPH + H+ (R05068, EC 1.1.1.86). Catalysed by ketol-acid reductoisomerase: ilvC.
9. (R)-2,3-Dihydroxy-3-methylpentanoate => (S)-3-Methyl-2-oxopentanoic acid. (R)-2,3-Dihydroxy-3-methylpentanoate <=> (S)-3-Methyl-2-oxopentanoic acid + H2O (R05070, EC 4.2.1.9). Catalysed by dihydroxy-acid dehydratase: ilvD.
10. (S)-3-Methyl-2-oxopentanoic acid <=> L-Isoleucine. L-Isoleucine + 2-Oxoglutarate <=> (S)-3-Methyl-2-oxopentanoic acid + L-Glutamate (R02199, EC 2.6.1.42). Catalysed by branched-chain amino acid aminotransferase: ilvE.

Reaction sequence 2
1. Oxaloacetate + Acetyl-CoA => Citrate. Citrate + CoA <=> Acetyl-CoA + H2O + Oxaloacetate (R00351, EC 2.3.3.1, 2.3.3.5). Catalysed by citrate synthase: citZ (KDC22_10015), KDC22_14780.
2. Citrate => Isocitrate. Citrate <=> cis-Aconitate + H2O (R01325, EC 4.2.1.3). Catalysed by aconitate hydratase: acnA (KDC22_03050). Then: Isocitrate <=> cis-Aconitate + H2O (R01900, EC 4.2.1.3). Catalysed by aconitate hydratase: acnA. Alternatively: Citrate <=> Isocitrate (R01324, EC 4.2.1.3). Catalysed by aconitate hydratase: acnA.
3. Isocitrate => 2-Oxoglutarate. Isocitrate + NADP+ <=> Oxalosuccinate + NADPH + H+ (R01899, EC 1.1.1.42). Catalysed by isocitrate dehydrogenase: icd (KDC22_10020). Then: Oxalosuccinate <=> 2-Oxoglutarate + CO2 (R00268, EC 1.1.1.42). Catalysed by isocitrate dehydrogenase: icd. Alternatively: Isocitrate + NADP+ <=> 2-Oxoglutarate + CO2 + NADPH + H+ (R00267, EC 1.1.1.42). Catalysed by isocitrate dehydrogenase: icd.

Reaction sequence 3
1. L-Glutamate => N-Acetyl-L-glutamate. Acetyl-CoA + L-Glutamate <=> CoA + N-Acetyl-L-glutamate (R00259, EC 2.3.1.1). Catalysed by amino-acid N-acetyltransferase: KDC22_25355; glutamate N-acetyltransferase / amino-acid N-acetyltransferase: argJ (KDC22_30400); N-acetylglutamate synthase: KDC22_02285.
2. N-Acetyl-L-glutamate => N-Acetyl-L-glutamate 5-phosphate. ATP + N-Acetyl-L-glutamate <=> ADP + N-Acetyl-L-glutamate 5-phosphate (R02649, EC 2.7.2.8). Catalysed by acetylglutamate kinase: argB (KDC22_30395).
3. N-Acetyl-L-glutamate 5-phosphate => N-Acetyl-L-glutamate 5-semialdehyde. N-Acetyl-L-glutamate 5-semialdehyde + Orthophosphate + NADP+ <=> N-Acetyl-L-glutamate 5-phosphate + NADPH + H+ (R03443, EC 1.2.1.38). Catalysed by N-acetyl-gamma-glutamyl-phosphate reductase: KDC22_30405.
4. N-Acetyl-L-glutamate 5-semialdehyde => N-Acetylornithine. N-Acetylornithine + 2-Oxoglutarate <=> N-Acetyl-L-glutamate 5-semialdehyde + L-Glutamate (R02283, EC 2.6.1.11). Catalysed by acetylornithine/N-succinyldiaminopimelate aminotransferase: KDC22_30390.
5. N-Acetylornithine => L-Ornithine. N-Acetylornithine + L-Glutamate <=> L-Ornithine + N-Acetyl-L-glutamate (R02282, EC 2.3.1.35). Catalysed by glutamate N-acetyltransferase / amino-acid N-acetyltransferase: argJ.

Reaction sequence 4
1. 3-Methyl-2-oxobutanoic acid + Acetyl-CoA => alpha-Isopropylmalate. alpha-Isopropylmalate + CoA <=> Acetyl-CoA + 3-Methyl-2-oxobutanoic acid + H2O (R01213, EC 2.3.3.13). Catalysed by 2-isopropylmalate synthase: KDC22_05230, KDC22_06570, cimA (KDC22_11245).
2. alpha-Isopropylmalate => (2R,3S)-3-Isopropylmalate. alpha-Isopropylmalate <=> 2-Isopropylmaleate + H2O (R03968, EC 4.2.1.33). Catalysed by 3-isopropylmalate/(R)-2-methylmalate dehydratase large subunit: leuC (KDC22_20620); 3-isopropylmalate/(R)-2-methylmalate dehydratase small subunit: leuD (KDC22_20615). Then: (2R,3S)-3-Isopropylmalate <=> 2-Isopropylmaleate + H2O (R04001, EC 4.2.1.33). Catalysed by 3-isopropylmalate/(R)-2-methylmalate dehydratase large subunit: leuC; 3-isopropylmalate/(R)-2-methylmalate dehydratase small subunit: leuD.
3. (2R,3S)-3-Isopropylmalate => 4-Methyl-2-oxopentanoate. (2R,3S)-3-Isopropylmalate + NAD+ <=> (2S)-2-Isopropyl-3-oxosuccinate + NADH + H+ (R04426, EC 1.1.1.85). Catalysed by 3-isopropylmalate dehydrogenase: leuB (KDC22_06615). Then: 4-Methyl-2-oxopentanoate + CO2 <=> (2S)-2-Isopropyl-3-oxosuccinate (R01652). Non-enzymatic.

Reaction sequence 5 (genes listed for only part of it)
1. Pyruvate => (R)-2-Methylmalate. Reaction R07399. No gene is listed for this step.
2. (R)-2-Methylmalate => 2-Methylmaleate. (R)-2-Methylmalate <=> 2-Methylmaleate + H2O (R03896, EC 4.2.1.35). Catalysed by 3-isopropylmalate/(R)-2-methylmalate dehydratase large subunit: leuC; 3-isopropylmalate/(R)-2-methylmalate dehydratase small subunit: leuD.
3. 2-Methylmaleate => D-erythro-3-Methylmalate. 2-Methylmaleate + H2O <=> D-erythro-3-Methylmalate (R03898, EC 4.2.1.35). Catalysed by 3-isopropylmalate/(R)-2-methylmalate dehydratase large subunit: leuC; 3-isopropylmalate/(R)-2-methylmalate dehydratase small subunit: leuD.
4. D-erythro-3-Methylmalate => 2-Oxobutanoate. 2-Oxobutanoate + CO2 + NADH + H+ <=> D-erythro-3-Methylmalate + NAD+ (R00994, EC 1.1.1.85). Catalysed by 3-isopropylmalate dehydrogenase: leuB.

Further reactions
- L-Aspartate => 4-Phospho-L-aspartate. ATP + L-Aspartate <=> ADP + 4-Phospho-L-aspartate (R00480, EC 2.7.2.4). Catalysed by aspartate kinase: dapG (KDC22_19260), KDC22_21765.
- 4-Phospho-L-aspartate => L-Aspartate 4-semialdehyde. L-Aspartate 4-semialdehyde + Orthophosphate + NADP+ <=> 4-Phospho-L-aspartate + NADPH + H+ (R02291, EC 1.2.1.11). Catalysed by aspartate-semialdehyde dehydrogenase: asd (KDC22_14155).
- 2-Oxoglutarate => Succinyl-CoA. 2-Oxoglutarate + CoA + NAD+ <=> Succinyl-CoA + CO2 + NADH + H+ (R08549, EC 1.2.1.105). Catalysed by 2-oxoglutarate dehydrogenase E1 component: KDC22_02010; dihydrolipoyl dehydrogenase: lpdA (KDC22_18450), lpdA (KDC22_21540), lpdA (KDC22_24205); 2-oxoglutarate dehydrogenase E2 component (dihydrolipoamide succinyltransferase): odhB (KDC22_02005).
- 2-Oxoadipate => Glutaryl-CoA. 2-Oxoadipate + CoA + NAD+ <=> Glutaryl-CoA + CO2 + NADH + H+ (R01933, EC 1.2.1.-). Catalysed by dihydrolipoyl dehydrogenase: lpdA; 2-oxoglutarate dehydrogenase E2 component (dihydrolipoamide succinyltransferase): odhB.
- 2-Oxoadipate <=> L-2-Aminoadipate. L-2-Aminoadipate + 2-Oxoglutarate <=> 2-Oxoadipate + L-Glutamate (R01939, EC 2.6.1.39). Catalysed by 2-aminoadipate transaminase: KDC22_09105, KDC22_25090.
- Pyruvate => Acetyl-CoA. Pyruvate + CoA + NAD+ <=> Acetyl-CoA + CO2 + NADH + H+ (R00209, EC 1.2.1.104). Catalysed by pyruvate dehydrogenase E1 component subunit alpha: pdhA (KDC22_18465); pyruvate dehydrogenase E1 component subunit beta: KDC22_18460; dihydrolipoyl dehydrogenase: lpdA; pyruvate dehydrogenase E2 component (dihydrolipoyllysine-residue acetyltransferase): KDC22_18455.
- Pyruvate => Acetyl-CoA. 2 Reduced ferredoxin + Acetyl-CoA + CO2 + 2 H+ <=> 2 Oxidized ferredoxin + Pyruvate + CoA (R01196, EC 1.2.7.1). Catalysed by pyruvate ferredoxin oxidoreductase alpha subunit: KDC22_18855; pyruvate ferredoxin oxidoreductase gamma subunit: KDC22_18860.
- 3-Methyl-2-oxobutanoic acid => 2-Methylpropanoyl-CoA. 3-Methyl-2-oxobutanoic acid + CoA + NAD+ <=> 2-Methylpropanoyl-CoA + CO2 + NADH + H+ (R01210, EC 1.2.1.25). Catalysed by 2-oxoisovalerate dehydrogenase E1 component subunit alpha: KDC22_21535; 2-oxoisovalerate dehydrogenase E1 component subunit beta: KDC22_21530; dihydrolipoyl dehydrogenase: lpdA; 2-oxoisovalerate dehydrogenase E2 component (dihydrolipoyl transacylase): KDC22_21525.
- 2-Oxobutanoate => Propanoyl-CoA. 2 Oxidized ferredoxin + 2-Oxobutanoate + CoA <=> 2 Reduced ferredoxin + Propanoyl-CoA + CO2 + 2 H+ (R01199, EC 1.2.7.1). Catalysed by pyruvate ferredoxin oxidoreductase alpha subunit: KDC22_18855; pyruvate ferredoxin oxidoreductase gamma subunit: KDC22_18860.
- 2-Oxobutanoate <=> (S)-2-Aminobutanoate. (S)-2-Aminobutanoate + 2-Oxoglutarate <=> 2-Oxobutanoate + L-Glutamate (R10991, EC 2.6.1.42). Catalysed by branched-chain amino acid aminotransferase: ilvE.
- 2-Oxobutanoate <=> (S)-2-Aminobutanoate. L-Alanine + 2-Oxobutanoate <=> Pyruvate + (S)-2-Aminobutanoate (R10992, EC 2.6.1.44). Catalysed by alanine-glyoxylate transaminase / (R)-3-amino-2-methylpropionate-pyruvate transaminase: KDC22_02505.
- (S)-3-Methyl-2-oxopentanoic acid => (S)-2-Methylbutanoyl-CoA. (S)-3-Methyl-2-oxopentanoic acid + CoA + NAD+ <=> (S)-2-Methylbutanoyl-CoA + CO2 + NADH + H+ (R03171, EC 1.2.1.25). Catalysed by 2-oxoisovalerate dehydrogenase E1 component subunit alpha: KDC22_21535; 2-oxoisovalerate dehydrogenase E1 component subunit beta: KDC22_21530; dihydrolipoyl dehydrogenase: lpdA; 2-oxoisovalerate dehydrogenase E2 component (dihydrolipoyl transacylase): KDC22_21525.
- alpha-Isopropylmalate => (2R,3S)-3-Isopropylmalate. (2R,3S)-3-Isopropylmalate <=> alpha-Isopropylmalate (R10170, EC 4.2.1.33). Catalysed by 3-isopropylmalate/(R)-2-methylmalate dehydratase large subunit: leuC; 3-isopropylmalate/(R)-2-methylmalate dehydratase small subunit: leuD.
- (2R,3S)-3-Isopropylmalate => 4-Methyl-2-oxopentanoate. (2R,3S)-3-Isopropylmalate + NAD+ <=> 4-Methyl-2-oxopentanoate + CO2 + NADH + H+ (R10052, EC 1.1.1.85). Catalysed by 3-isopropylmalate dehydrogenase: leuB.
- 4-Methyl-2-oxopentanoate <=> L-Leucine. L-Leucine + 2-Oxoglutarate <=> 4-Methyl-2-oxopentanoate + L-Glutamate (R01090, EC 2.6.1.42). Catalysed by branched-chain amino acid aminotransferase: ilvE.
- 4-Methyl-2-oxopentanoate => 3-Methylbutanoyl-CoA. 4-Methyl-2-oxopentanoate + CoA + NAD+ <=> 3-Methylbutanoyl-CoA + CO2 + NADH + H+ (R01651, EC 1.2.1.25). Catalysed by 2-oxoisovalerate dehydrogenase E1 component subunit alpha: KDC22_21535; 2-oxoisovalerate dehydrogenase E1 component subunit beta: KDC22_21530; dihydrolipoyl dehydrogenase: lpdA; 2-oxoisovalerate dehydrogenase E2 component (dihydrolipoyl transacylase): KDC22_21525.
- L-Alanine <=> Pyruvate. L-Alanine + Glyoxylate <=> Pyruvate + Glycine (R00369, EC 2.6.1.44, 2.6.1.-). Catalysed by alanine-glyoxylate transaminase / (R)-3-amino-2-methylpropionate-pyruvate transaminase: KDC22_02505; 2-aminoadipate transaminase: KDC22_09105, KDC22_25090.
- 2-(2'-Methylthio)ethylmalic acid <=> 3-(2'-Methylthio)ethylmalic acid (R08620, EC 4.2.1.170). Catalysed by 3-isopropylmalate/(R)-2-methylmalate dehydratase large subunit: leuC.
- Links 2-Oxo-5-methylthiopentanoic acid and Homomethionine. 2-Oxo-5-methylthiopentanoic acid + L-Amino acid <=> Homomethionine + 2-Oxo acid (R08622, EC 2.6.1.-). Catalysed by branched-chain amino acid aminotransferase: ilvE.
- 2-(3'-Methylthio)propylmalic acid <=> 3-(3'-Methylthio)propylmalic acid (R08624, EC 4.2.1.170). Catalysed by 3-isopropylmalate/(R)-2-methylmalate dehydratase large subunit: leuC.
- Links 2-Oxo-6-methylthiohexanoic acid and Dihomomethionine. 2-Oxo-6-methylthiohexanoic acid + L-Amino acid <=> Dihomomethionine + 2-Oxo acid (R08626, EC 2.6.1.-). Catalysed by branched-chain amino acid aminotransferase: ilvE.
- 2-(4'-Methylthio)butylmalic acid <=> 3-(4'-Methylthio)butylmalic acid (R08628, EC 4.2.1.170). Catalysed by 3-isopropylmalate/(R)-2-methylmalate dehydratase large subunit: leuC.
- 2-(5'-Methylthio)pentylmalic acid <=> 3-(5'-Methylthio)pentylmalic acid (R08634, EC 4.2.1.170). Catalysed by 3-isopropylmalate/(R)-2-methylmalate dehydratase large subunit: leuC.
- 2-(6'-Methylthio)hexylmalic acid <=> 3-(6'-Methylthio)hexylmalic acid (R08641, EC 4.2.1.170). Catalysed by 3-isopropylmalate/(R)-2-methylmalate dehydratase large subunit: leuC.
- 2-(7'-Methylthio)heptylmalic acid <=> 3-(7'-Methylthio)heptylmalic acid (R08645, EC 4.2.1.170). Catalysed by 3-isopropylmalate/(R)-2-methylmalate dehydratase large subunit: leuC.

Name of this pathway: 2-Oxocarboxylic acid metabolism - Paenibacillus tritici
KEGG pathway ptri01210
Class: Pathway map

2-Oxocarboxylic acids, also called 2-oxo acids and alpha-keto acids, are the most elementary set of metabolites that includes pyruvate (2-oxopropanoate), 2-oxobutanoate, oxaloacetate (2-oxosuccinate) and 2-oxoglutarate. This diagram illustrates the architecture of chain extension and modification reaction modules for 2-oxocarboxylic acids. The chain extension module RM001 is a tricarboxylic pathway where acetyl-CoA derived carbon is used to extend the chain length by one. The chain modification modules RM002 (including RM032) and RM033, together with a reductive amination step (RC00006 or RC00036), generate basic and branched-chain amino acids, respectively. The modification module RM030 is used in the biosynthesis of glucosinolates, a class of plant secondary metabolites, for conversion to oxime followed by addition of thio-glucose moiety. Furthermore, the chain extension from 2-oxoadipate to 2-oxosuberate is followed by coenzyme B biosynthesis in methonogenic archaea.

Modules complete in this genome
- Valine/isoleucine biosynthesis, pyruvate => valine / 2-oxobutanoate => isoleucine (M00019)
- Ornithine biosynthesis, glutamate => ornithine (M00028)
- Citrate cycle, first carbon oxidation, oxaloacetate => 2-oxoglutarate (M00010)
- Citrate cycle, second carbon oxidation, 2-oxoglutarate => oxaloacetate (M00011)
- Leucine biosynthesis, 2-oxoisovalerate => 2-oxoisocaproate (M00432)
- Pyruvate oxidation, pyruvate => acetyl-CoA (M00307)

Related pathways
- Citrate cycle (TCA cycle); Arginine biosynthesis; Alanine, aspartate and glutamate metabolism; Glycine, serine and threonine metabolism; Cysteine and methionine metabolism; Valine, leucine and isoleucine biosynthesis; Lysine biosynthesis; Lysine degradation; Pyruvate metabolism; Propanoate metabolism; Methane metabolism
